AGORA2 Klebsiella pneumoniae JH1: Alanine and aspartate metabolism
Organism: Klebsiella pneumoniae JH1
14 reactions and 29 genes.
Reactions are grouped by the subsystem they have in other AGORA2 strains.

- L-alanine + glyoxylate -> Glycine + Pyruvate in the cytoplasm. Alanine glyoxylate aminotransferase (irreversible) (EC 2.6.1.44), encoded by JH1_RS0111035 and JH1_RS0111035. MetaNetX MNXR574.
- L-alanine <-> D-alanine in the cytoplasm. Alanine Racemase (EC 5.1.1.1), encoded by 1037890.3.1510.peg or 1037890.3.2959.peg. Rhea 20252; KEGG R00401; MetaNetX MNXR95693.
- 2 D-alanine + ATP -> ADP + D-Alanyl-D-alanine + proton + hydrogenphosphate in the cytoplasm. D-alanine--D-alanine ligase (EC 6.3.2.4), no gene assigned. MetaNetX MNXR614.
- D-alanine + Flavin adenine dinucleotide oxidized + Water -> Flavin adenine dinucleotide reduced + Ammonium + Pyruvate in the cytoplasm. D-Amino acid dehydrogenase (EC 1.4.99.1), encoded by JH1_RS0122250 or JH1_RS0107665 or WP_004175465.1. MetaNetX MNXR82105.
- N-acetyl-L-aspartate(2-) + Water -> Acetate + L-aspartate in the cytoplasm. N-Acetyl-L-Aspartate Amidohydrolase (EC 3.5.1.15), encoded by JH1_RS0123775 or WP_002898927.1. MetaNetX MNXR101806.
- L-aspartate + ATP + L-citrulline -> AMP + N(omega)-(L-Arginino)succinate + proton + Diphosphate in the cytoplasm. Argininosuccinate Synthase (EC 6.3.4.5), encoded by 1037890.3.1635_23.peg. Rhea 10935; KEGG R01954; MetaNetX MNXR95949.
- N(omega)-(L-Arginino)succinate <-> L-arginine + Fumarate in the cytoplasm. Argininosuccinate Lyase (EC 4.3.2.1), encoded by 1037890.3.407_26.peg or 1037890.3.4748_25.peg. Rhea 24023; KEGG R01086; MetaNetX MNXR95948.
- L-aspartate + ATP + L-glutamine + Water -> AMP + L-asparagine + L-glutamate + proton + Diphosphate in the cytoplasm. Asparagine Synthase (Glutamine-Hydrolysing) (EC 6.3.5.4), encoded by 1037890.3.3330_11.peg. Rhea 12231; KEGG R00578; MetaNetX MNXR96059.
- L-aspartate + ATP + Ammonium <-> ADP + L-asparagine + proton + hydrogenphosphate in the cytoplasm. L Aspartate ammonia ligase ADP forming, encoded by JH1_RS0113425. MetaNetX MNXR93660.
- L-asparagine + proton + Hydroxylamine <-> L-Aspartylhydroxamate + Ammonium in the cytoplasm. L-Asparagine:hydroxylamine gamma-aspartyltransferase, encoded by WP_004183439.1 or WP_004178865.1.
- L-asparagine + Water -> L-aspartate + Ammonium in the cytoplasm. L-Asparagine Amidohydrolase / Cyanoamino Acid Metabolism / Nitrogen Metabolism Ec:3.5.1.1 Ec:3.5.1.38, encoded by 1037890.3.4682_16.peg or 1037890.3.4721_15.peg. MetaNetX MNXR81754.
- L-aspartate + ATP + Ammonium -> AMP + L-asparagine + proton + Diphosphate in the cytoplasm. asparagine synthetase (EC 6.3.1.1), encoded by 1037890.3.4668.peg. MetaNetX MNXR81756.
- L-aspartate -> Fumarate + Ammonium in the cytoplasm. L-aspartase (EC 4.3.1.1), encoded by JH1_RS0118190 or WP_002885424.1. Rhea 16604; KEGG R00490; MetaNetX MNXR96099.
- 2-Oxoglutarate + L-aspartate <-> L-glutamate + Oxaloacetate in the cytoplasm. Aspartate Transaminase (EC 2.6.1.1), encoded by 1037890.3.1099.peg or 1037890.3.180.peg or 1037890.3.198.peg or 1037890.3.2339.peg or 1037890.3.2638.peg or 1037890.3.392.peg or 1037890.3.393.peg or 1037890.3.4794.peg or 1037890.3.869.peg. Rhea 21827; KEGG R00355; MetaNetX MNXR96079.